IAI1 (AuReMe/MeneVal): tetrapyrrole biosynthesis II (from glycine)
Organism: an organism or community that the file does not name
3 reactions and 3 genes.

1. porphobilinogen synthase
   2 5-aminolevulinate → 2 H2O + H+ + porphobilinogen  (cytosol)
   Genes: ECIAI1_0368

2. hydroxymethylbilane synthase
   4 porphobilinogen + H2O → 4 ammonium + preuroporphyrinogen  (cytosol)
   Genes: ECIAI1_3991

3. uroporphyrinogen III synthase
   preuroporphyrinogen → H2O + uroporphyrinogen-III  (cytosol)
   Genes: ECIAI1_3990

Genes: ECIAI1_3991, ECIAI1_0368, ECIAI1_3990